Lactobacillus kefiranofaciens subsp. kefirgranum DSM 10550 = JCM 8572 (Tjmoutinho/Lactobacillus): Atrazine degradation
Organism: Lactobacillus kefiranofaciens subsp. kefirgranum DSM 10550 = JCM 8572
4 reactions and 3 genes.
The model file names no subsystems; reactions are grouped by the subsystem or pathway that their identifiers have in BiGG, VMH, KEGG or MetaCyc, so a group may be only a fragment of its pathway.

1. rxn04779 (rxn04779_c), EC 3.5.4.-
   H2O + H+ + Cyromazine <-> NH3 + N-Cyclopropylammeline  (cytosol)
   Genes: 1423828_._3_._peg_._1903

2. rxn04780 (rxn04780_c), EC 3.5.4.-
   H2O + H+ + N-Cyclopropylammeline <-> NH3 + N-Cyclopropylammelide  (cytosol)
   Genes: 1423828_._3_._peg_._1903

3. rxn04781 (rxn04781_c), EC 3.5.4.-
   H2O + H+ + N-Cyclopropylammelide <-> Cyanuric acid + Cyclopropylamine  (cytosol)
   Genes: 1423828_._3_._peg_._1903

4. biuret amidohydrolase (rxn03849_c), EC 3.5.1.84
   H2O + Biuret <-> NH3 + Allophanate  (cytosol)
   Genes: 1423828_._3_._peg_._2229 or 1423828_._3_._peg_._930